Path2Models BMID000000140237: Amino sugar and nucleotide sugar metabolism
Organism: Campylobacter jejuni subsp. jejuni serotype HS:41 (strain ICDCCJ07001)
29 reactions and 26 genes.
The model assigns no subsystems; reactions are grouped by the KEGG pathway of their KEGG reaction, so a group may be only a fragment of its pathway. Arrows are two-way because the pipeline did not curate directions.

reaction | equation | compartment | EC | gene rule | PMID
MNXR37123_i: UTP:alpha-D-glucose-1-phosphate uridylyltransferase | H(+) + diphosphate(3-) + UDP-D-glucose(2-) <-> H(+) + UTP (3-) + alpha-D-glucose 1-phosphate(2-) | intracellular | 2.7.7.9 | ICDCCJ_1455 | -
MNXR34277_i: alpha-D-Glucose 1-phosphate 1,6-phosphomutase | alpha-D-glucose 6-phosphate(2-) <-> alpha-D-glucose 1-phosphate(2-) | intracellular | 5.4.2.10, 5.4.2.2, 5.4.2.5, 5.4.2.6, 5.4.2.8 | ICDCCJ_1338 | -
MNXR33817_i: CTP:alpha-D-glucose-1-phosphate cytidylyltransferase | H(+) + diphosphate(3-) + CDP-D-glucose(2-) <-> H(+) + CTP(3-) + alpha-D-glucose 1-phosphate(2-) | intracellular | 2.7.7.33 | ICDCCJ_1367 | -
MNXR1223_i: CTP:N-acetylneuraminate cytidylyltransferase | H(+) + diphosphate(3-) + CMP-N-acetyl-beta-neuraminate <-> N-acetylneuraminate + CTP(3-) | intracellular | 2.7.7.43 | ICDCCJ_1101 | -
MNXR59284_i: phosphoenolpyruvate:N-acetyl-D-mannosamine C-(1-carboxyvinyl)transferase (phosphate-hydrolysing, 2-carboxy-2-oxoethyl-forming) | H2O + N-acetyl-alpha-D-mannosamine + phosphoenolpyruvate <-> N-acetylneuraminate + phosphate | intracellular | 2.5.1.56, 4.1.3.19 | ICDCCJ_1099 | -
MNXR15600_i: CTP:N-glycoloylneuraminate cytidylyltransferase | H(+) + diphosphate(3-) + CMP-N-glycoloyl-beta-neuraminate(2-) <-> N-glycoloylneuraminate + CTP(3-) | intracellular | 2.7.7.43 | ICDCCJ_1101 | -
MNXR19045_i: CTP:pseudaminate cytidylyltransferase | H(+) + diphosphate(3-) + CMP-pseudaminate <-> pseudaminate + CTP(3-) | intracellular | 2.7.7.81, 2.7.7.- | ICDCCJ_1255 | -
MNXR19043_i: phosphoenolpyruvate:2,4-bis(acetylamino)-2,4,6-trideoxy-beta-L-altropyranose transferase (phosphate-hydrolysing, 2,7-acetylamino-transfering, 2-carboxy-2-oxoethyl-forming) | H2O + 2,4-diacetamido-2,4,6-trideoxy-beta-L-altrose + phosphoenolpyruvate <-> pseudaminate + phosphate | intracellular | 2.5.1.97 | ICDCCJ_1263 | -
MNXR5200_i: UTP:N-acetyl-alpha-D-glucosamine-1-phosphate uridylyltransferase | H(+) + diphosphate(3-) + UDP-N-acetyl-alpha-D-glucosamine(2-) <-> H(+) + UTP (3-) + N-acetyl-alpha-D-glucosamine 1-phosphate(2-) | intracellular | 2.7.7.23 | ICDCCJ_790 | -
MNXR2417_i: Acetyl-CoA:D-glucosamine-1-phosphate N-acetyltransferase | H(+) + CoA + N-acetyl-alpha-D-glucosamine 1-phosphate(2-) <-> acetyl-CoA(4-) + alpha-D-glucosamine 1-phosphate(1-) | intracellular | 2.3.1.157 | ICDCCJ_790 | -
MNXR61241_i: acetyl-CoA:UDP-4-amino-4,6-dideoxy-N-acetyl-beta-L-altrosamine 4-N-acetyltransferase | H(+) + CoA + UDP-2,4-diacetamido-2,4,6-trideoxy-beta-L-altrose <-> acetyl-CoA(4-) + UDP-4-amino-4,6-dideoxy-N-acetyl-beta-L-altrosamine | intracellular | 2.3.1.202 | ICDCCJ_1259 | -
MNXR61237_i: UDP-4-amino-4,6-dideoxy-N-acetyl-beta-L-altrosamine:2-oxoglutarate aminotransferase | 2-oxoglutarate + UDP-4-amino-4,6-dideoxy-N-acetyl-beta-L-altrosamine <-> UDP-2-acetamido-2,6-dideoxy-beta-L-arabino-hex-4-ulose + L-glutamate | intracellular | 2.6.1.92 | ICDCCJ_1242 | -
MNXR13250_i: UDP-N-acetylglucosamine hydro-lyase (inverting; UDP-2-acetamido-2,6-dideoxy-beta-L-arabino-hexos-4-ulose-forming) | UDP-N-acetyl-alpha-D-glucosamine(2-) <-> UDP-2-acetamido-2,6-dideoxy-beta-L-arabino-hex-4-ulose + H2O | intracellular | 4.2.1.115 | ICDCCJ_1241 | -
MNXR37162_i: L-glutamine:D-fructose-6-phosphate isomerase (deaminating) | L-glutamine zwitterion + beta-D-fructofuranose 6-phosphate(2-) <-> 2-ammonio-2-deoxy-D-glucopyranose 6-phosphate(1-) + L-glutamate | intracellular | 2.6.1.16 | ICDCCJ_1301 or ICDCCJ_1012 | -
MNXR4183_i: D-Glucosamine 1-phosphate 1,6-phosphomutase | alpha-D-glucosamine 1-phosphate(1-) <-> 2-ammonio-2-deoxy-D-glucopyranose 6-phosphate(1-) | intracellular | 5.4.2.10, 5.4.2.2 | ICDCCJ_328 | -
MNXR37125_i: D-glucosamine-6-phosphate aminohydrolase (ketol isomerizing) | H2O + 2-ammonio-2-deoxy-D-glucopyranose 6-phosphate(1-) <-> NH4(+) + beta-D-fructofuranose 6-phosphate(2-) | intracellular | 3.5.99.6 | ICDCCJ_1012 or ICDCCJ_1301 | -
MNXR35757_i: alpha-D-Glucose 6-phosphate ketol-isomerase | beta-D-fructofuranose 6-phosphate(2-) <-> alpha-D-glucose 6-phosphate(2-) | intracellular | 5.3.1.9 | ICDCCJ_1454 | -
MNXR61391_i: UDP-2-acetamido-3-amino-2,3-dideoxy-alpha-D-glucuronate:2-oxoglutarate aminotransferase | 2-oxoglutarate + UDP-2-acetamido-3-amino-2,3-dideoxy-alpha-D-glucuronate <-> UDP-2-acetamido-2-deoxy-alpha-D-ribo-hex-3-uluronate + L-glutamate | intracellular | 2.6.1.-, 2.6.1.98 | ICDCCJ_456 | -
MNXR4351_i: D-mannose 6-phosphate 1,6-phosphomutase | alpha-D-mannose 1-phosphate(2-) <-> D-mannopyranose 6-phosphate(2-) | intracellular | 5.4.2.8 | ICDCCJ_1338 | -
MNXR2597_i: GDP-L-fucose:NADP+ 4-oxidoreductase (3,5-epimerizing) | H(+) + GDP-4-dehydro-6-deoxy-alpha-D-mannose(2-) + NADPH <-> GDP-beta-L-fucose(2-) + NADP(+) | intracellular | 1.1.1.271 | ICDCCJ_1358 or ICDCCJ_1359 | -
MNXR55988_i: UDP-N-acetylmuramate:NADP+ oxidoreductase | H(+) + UDP-N-acetyl-3-O-(1-carboxylatovinyl)-alpha-D-glucosamine + NADPH <-> NADP(+) + UDP-N-acetyl-alpha-D-muramate | intracellular | 1.1.1.158 | ICDCCJ_1587 | -
MNXR56251_i: UDP-N-acetylmuramate:NADP+ oxidoreductase | H(+) + NADH(2-) + UDP-N-acetyl-3-O-(1-carboxylatovinyl)-alpha-D-glucosamine <-> UDP-N-acetyl-alpha-D-muramate + NAD(+) | intracellular | 1.1.1.158 | ICDCCJ_1587 | -
MNXR24865_i: UDP-glucose:NAD+ 6-oxidoreductase | H2O + UDP-D-glucose(2-) + 2 NAD(+) <-> 3 H(+) + 2 NADH(2-) + UDP-alpha-D-glucuronate(3-) | intracellular | 1.1.1.22 | ICDCCJ_1372 | -
MNXR2783_i: GDP-mannose 4,6-hydro-lyase (GDP-4-dehydro-6-deoxy-D-mannose-forming) | H2O + GDP-4-dehydro-6-deoxy-alpha-D-mannose(2-) <-> GDP-alpha-D-mannose | intracellular | 4.2.1.47 | ICDCCJ_1357 | -
MNXR55998_i: UDP-glucose 4-epimerase | UDP-D-glucose(2-) <-> UDP-alpha-D-galactose | intracellular | 5.1.3.2 | ICDCCJ_1088 or ICDCCJ_1371 | -
MNXR55980_i: Phosphoenolpyruvate:UDP-N-acetyl-D-glucosamine 1-carboxyvinyl-transferase | UDP-N-acetyl-alpha-D-glucosamine(2-) + phosphoenolpyruvate <-> UDP-N-acetyl-3-O-(1-carboxylatovinyl)-alpha-D-glucosamine + phosphate | intracellular | 2.5.1.7 | ICDCCJ_823 | -
MNXR15051_i: CDPglucose 4,6-hydro-lyase | CDP-4-dehydro-6-deoxy-D-glucose(2-) + H2O <-> CDP-D-glucose(2-) | intracellular | 4.2.1.45 | ICDCCJ_1366 | -
MNXR61238_i: UDP-2,4-bis(acetamido)-2,4,6-trideoxy-beta-L-altropyranose hydrolase | H2O + UDP-2,4-diacetamido-2,4,6-trideoxy-beta-L-altrose <-> H(+) + UDP + 2,4-diacetamido-2,4,6-trideoxy-beta-L-altrose | intracellular | 3.6.1.57 | ICDCCJ_1258 | -
MNXR54955_i: phosphoenolpyruvate:N-acetyl-D-mannosamine-6-phosphate C-(1-carboxyvinyl)transferase (phosphate-hydrolysing, 2-carboxy-2-oxoethyl-forming) | N-acetyl-D-mannosamine-6-phosphate + H2O + phosphoenolpyruvate <-> N-acetylneuraminate-9-phosphate + phosphate | intracellular | 2.5.1.56, 2.5.1.57 | ICDCCJ_1099 | -